One subsystem of pair2_40-160GAP (csiro/PLUM), a genome-scale metabolic model of Pseudomonas aeruginosa PAO1: 9 reactions and 8 genes.
The model file names no subsystems; reactions are grouped by the subsystem or pathway that their identifiers have in BiGG, VMH, KEGG or MetaCyc, so a group may be only a fragment of its pathway.

reaction | equation | compartment | EC | gene rule | PMID
O-acetylhomoserine (thiol)-lyase | O-Acetyl-L-homoserine + Methanethiol -> Acetate + H+ + L-Methionine | cytosol | 2.5.1.49 | metY | -
methionine adenosyltransferase | ATP + H2O + L-Methionine -> S-Adenosyl-L-methionine + Phosphate + Diphosphate | cytosol | 2.5.1.6 | metK | -
1,2-dihydroxy-3-keto-5-methylthiopentene dioxygenase (2-keto-4-methylthiobutyrate) | 1,2-dihydroxy-3-keto-5-methylthiopentene + O2 -> 2-keto-4-methylthiobutyrate + Formate | cytosol | - | PA1684 | -
homoserine O-succinyltransferase | L-Homoserine + Succinyl-CoA -> CoA + O-Succinyl-L-homoserine | cytosol | 2.3.1.46 | metX | -
O-succinylhomoserine lyase (L-cysteine) | L-Cysteine + O-Succinyl-L-homoserine -> L-Cystathionine + H+ + Succinate | cytosol | 2.5.1.48 | PA0400 | -
cystathionine g-lyase | L-Cystathionine + H2O -> 2-Oxobutanoate + L-Cysteine + Ammonium | cytosol | 4.4.1.1 | PA0400 | -
O-succinylhomoserine lyase (H2S) | Hydrogen sulfide + O-Succinyl-L-homoserine -> L-Homocysteine + Succinate | cytosol | 2.5.1.-, 2.5.1.48 | metZ | -
cystathionine b-synthase | L-Homocysteine + L-Serine -> L-Cystathionine + H2O | cytosol | 4.2.1.22 | PA0399 | -
methionine synthase | 5-Methyltetrahydrofolate + L-Homocysteine -> H+ + L-Methionine + 5,6,7,8-Tetrahydrofolate | cytosol | 2.1.1.13 | metH | -

Genes: metY, PA0400, PA0399, PA1684, metX, metK, metH, metZ

Subsystem: Methionine Metabolism